Cardiolipin Biosynthesis CL(10:0/i-13:0/i-14:0/24:0) (PW182590)

Organism: Homo sapiens
Category: Metabolic

Description
Cardiolipin (CL) is an important component of the inner mitochondrial membrane where it constitutes about 20% of the total lipid composition. It is essential for the optimal function of numerous enzymes that are involved in mitochondrial energy metabolism (Wikipedia). Cardiolipin biosynthesis occurs mainly in the mitochondria, but there also exists an alternative synthesis route for CDP-diacylglycerol that takes place in the endoplasmic reticulum. This second route may supplement this pathway. All membrane-localized enzymes are coloured dark green in the image. First, dihydroxyacetone phosphate (or glycerone phosphate) from glycolysis is used by the cytosolic enzyme glycerol-3-phosphate dehydrogenase [NAD(+)] to synthesize sn-glycerol 3-phosphate. Second, the mitochondrial outer membrane enzyme glycerol-3-phosphate acyltransferase esterifies an acyl-group to the sn-1 position of sn-glycerol 3-phosphate to form 1-acyl-sn-glycerol 3-phosphate (lysophosphatidic acid or LPA). Third, the enzyme 1-acyl-sn-glycerol-3-phosphate acyltransferase converts LPA into phosphatidic acid (PA or 1,2-diacyl-sn-glycerol 3-phosphate) by esterifying an acyl-group to the sn-2 position of the glycerol backbone. PA is then transferred to the inner mitochondrial membrane to continue cardiolipin synthesis. Fourth, magnesium-dependent phosphatidate cytidylyltransferase catalyzes the conversion of PA into CDP-diacylglycerol. Fifth, CDP-diacylglycerol--glycerol-3-phosphate 3-phosphatidyltransferase synthesizes phosphatidylglycerophosphate (PGP). Sixth, phosphatidylglycerophosphatase and protein-tyrosine phosphatase dephosphorylates PGP to form phosphatidylglycerol (PG). Last, cardiolipin synthase catalyzes the synthesis of cardiolipin by transferring a phosphatidyl group from a second CDP-diacylglycerol to PG. It requires a divalent metal cation cofactor.

Reactions among these elements
1. Dihydroxyacetone phosphate + NADH => Glycerol 3-phosphate + NAD; catalyst: Glycerol-3-phosphate dehydrogenase [NAD(+)], cytoplasmic (GPD1)
2. Decanoyl-CoA + Glycerol 3-phosphate => Coenzyme A + LysoPA(10:0/0:0); catalyst: Glycerol-3-phosphate acyltransferase (GPAM), glycerol-3-phosphate acyltransferase
3. LysoPA(10:0/0:0) + Isotridecanoyl-CoA => Coenzyme A + PA(10:0/i-13:0); catalyst: 1-Acyl-sn-glycerol-3-phosphate acyltransferase epsilon

Proteins
Glycerol-3-phosphate dehydrogenase [NAD(+)], cytoplasmic (GPD1, P21695); 1-Acyl-sn-glycerol-3-phosphate acyltransferase epsilon (AGPAT5, Q9NUQ2); Phosphatidate cytidylyltransferase 2 (CDS2, O95674); CDP-diacylglycerol--glycerol-3-phosphate 3-phosphatidyltransferase, mitochondrial (PGS1, Q32NB8); Phosphatidylglycerophosphatase and protein-tyrosine phosphatase 1 (PTPMT1, Q8WUK0); Cardiolipin synthase (CRLS1, Q9UJA2); Glycerol-3-phosphate acyltransferase

Genes in the diagram
GPAM

Metabolites
Coenzyme A; Cytidine monophosphate; Cytidine triphosphate; Decanoyl-CoA; Dihydroxyacetone phosphate; Glycerol 3-phosphate; Hydrogen Ion; Isotridecanoyl-CoA; LysoPA(10:0/0:0); NAD; NADH; PA(10:0/i-13:0); PG(16:0/16:0); Phosphate; Pyrophosphate; Water

References
PMID 16678169, PMID 21173190, PMID 22409430, PMID 18238778, PMID 16460752